One subsystem of AGORA2 Escherichia coli P0301867 5, a genome-scale metabolic model of Escherichia coli P0301867 5, version 2.01: 31 reactions and 28 genes.

1. 5-deoxyadenosine nuclosidase
   5-Deoxyadenosine + H2O => 5-deoxyribose + Adenine  (cytosol)

2. Trans-aconitate methyltransferase, EC 2.1.1.144
   trans-Aconitate + S-Adenosyl-L-methionine => E-3-carboxy-2-pentenedioate 6-methyl ester + S-Adenosyl-L-homocysteine  (cytosol)
   Genes: ECP03018675_RS10230

3. acetylornithine transaminase, EC 2.6.1.11
   N(2)-acetyl-L-ornithine + 2-Oxoglutarate <=> 2-acetamido-5-oxopentanoate + L-glutamate  (cytosol)
   Genes: 1116069.3.4758_7.peg

4. glutamate 5-kinase, EC 2.7.2.11
   ATP + L-glutamate => ADP + L-Glutamate 5-phosphate  (cytosol)
   Genes: 1116069.3.666.peg

5. Glutamate-5-semialdehyde dehydrogenase, reversible, EC 1.2.1.41
   L-Glutamate 5-phosphate + H+ + NADPH <=> L-Glutamate 5-semialdehyde + NADP+ + phosphate  (cytosol)
   Genes: 1116069.3.667.peg

6. ornithine transacetylase, EC 2.3.1.35
   N(2)-acetyl-L-ornithine + L-glutamate <=> N-acetyl-L-glutamate(2-) + Ornithine  (cytosol)
   Genes: 1116069.3.4757_17.peg

7. acetylglutamate kinase, EC 2.7.2.8
   N-acetyl-L-glutamate(2-) + ATP => N-acetyl-L-gamma-glutamyl phosphate(3-) + ADP  (cytosol)
   Genes: ECP03018675_RS23865

8. Adenosylmethionine Decarboxylase, EC 4.1.1.50
   S-Adenosyl-L-methionine + H+ => S-Adenosylmethioninamine + CO2  (cytosol)
   Genes: ECP03018675_RS02480

9. allophanate hydrolase, EC 3.5.1.54
   Allophanate + H2O + 3 H+ => 2 CO2 + 2 Ammonium  (cytosol)
   Genes: ECP03018675_RS05505 and ECP03018675_RS05500

10. arginine decarboxylase, EC 4.1.1.19
   L-arginine + H+ => agmatinium(2+) + CO2  (cytosol)
   Genes: ECP03018675_RS24655 or ECP03018675_RS17595

11. agmatinase, EC 3.5.3.11
   agmatinium(2+) + H2O => Putrescine + Urea  (cytosol)
   Genes: ECP03018675_RS17590

12. Putrescine Transaminase, EC 2.6.1.29
   2-Oxoglutarate + Putrescine => 4-Aminobutanal + L-glutamate  (cytosol)
   Genes: ECP03018675_RS18860

13. Arginine succinyltransferase, EC 2.3.1.109
   L-arginine + Succinyl-CoA => CoA + H+ + N2-Succinyl-L-arginine  (cytosol)
   Genes: ECP03018675_RS11345

14. Succinylarginine dihydrolase, EC 2.6.1.69
   2 H2O + 2 H+ + N2-Succinyl-L-arginine => CO2 + 2 Ammonium + N2-Succinyl-L-ornithine  (cytosol)
   Genes: ECP03018675_RS11335

15. Succinylornithine transaminase, EC 2.6.1.81
   2-Oxoglutarate + N2-Succinyl-L-ornithine => L-glutamate + N2-Succinyl-L-glutamate 5-semialdehyde  (cytosol)
   Genes: ECP03018675_RS11350

16. Succinylglutamic semialdehyde dehydrogenase, EC 1.2.1.71
   H2O + NAD+ + N2-Succinyl-L-glutamate 5-semialdehyde => 2 H+ + NADH + N2-Succinyl-L-glutamate  (cytosol)
   Genes: ECP03018675_RS11340

17. Succinylglutamate desuccinylase, EC 3.5.1.96
   H2O + N2-Succinyl-L-glutamate => L-glutamate + Succinate  (cytosol)
   Genes: ECP03018675_RS11330

18. Carbamate kinase
   ATP + CO2 + Ammonium => ADP + Carbamoyl phosphate + 2 H+  (cytosol)
   Genes: ECP03018675_RS03700 or ECP03018675_RS04650

19. L-Erythro-4-Hydroxyglutamate:2-Oxoglutarate Aminotransferase, EC 2.6.1.1
   2-Oxoglutarate + erythro-4-hydroxy-L-glutamate(1-) => 4-hydroxy-2-oxoglutarate(2-) + L-glutamate  (cytosol)
   Genes: ECP03018675_RS06965

20. 2-dehydro-3-deoxy-phosphogluconate aldolase, EC 4.1.2.14
   4-hydroxy-2-oxoglutarate(2-) <=> glyoxylate + Pyruvate  (cytosol)
   Genes: ECP03018675_RS11905 and ECP03018675_RS11905

21. gamma-glutamyl-gamma aminobutyric acid dehydrogenase, EC 1.2.1.-
   gamma-glutamyl-gamma-butyraldehyde + H2O + NADP+ <=> gamma-glutamyl-gamma aminobutyric acid + 2 H+ + NADPH  (cytosol)
   Genes: ECP03018675_RS09270

22. Gamma-glutamyl-gamma aminobutyric acid dehydrogenase, NAD, EC 1.2.1.-
   gamma-glutamyl-gamma-butyraldehyde + H2O + NAD+ <=> gamma-glutamyl-gamma aminobutyric acid + 2 H+ + NADH  (cytosol)
   Genes: ECP03018675_RS09270

23. methylthioadenosine nucleosidase, EC 3.2.2.16
   5-Methylthioadenosine + H2O => 5-Methylthio-D-ribose + Adenine  (cytosol)
   Genes: ECP03018675_RS02675 and ECP03018675_RS02675

24. L-ProlineNADP+ 5-oxidoreductase, EC 1.5.1.2
   NADP+ + L-proline <=> 1-Pyrroline-5-carboxylate + 2 H+ + NADPH  (cytosol)
   Genes: ECP03018675_RS04000

25. L-ProlineNAD+ 5-Oxidoreductase, EC 1.5.1.2, 1.5.99.8
   NAD+ + L-proline => 1-Pyrroline-5-carboxylate + 2 H+ + NADH  (cytosol)
   Genes: ECP03018675_RS04000

26. Proline Dehydrogenase, EC 1.5.-.-, 1.5.99.8
   FAD + L-proline => 1-Pyrroline-5-carboxylate + FADH2 + H+  (cytosol)
   Genes: ECP03018675_RS07430

27. Proline dehydrogenase (trans-4-Hydroxy-L-proline), EC 1.5.99.8
   trans-4-hydroxy-L-proline + FAD <=> L-1-Pyrroline-3-hydroxy-5-carboxylate + FADH2 + H+  (cytosol)
   Genes: ECP03018675_RS07430

28. Glutathionylspermidine amidase, EC 3.5.1.78
   Glutathionylspermidine + H2O => Reduced glutathione + Spermidine  (cytosol)
   Genes: ECP03018675_RS18035

29. Glutathionylspermidine synthetase, EC 6.3.1.8
   ATP + Reduced glutathione + Spermidine => ADP + Glutathionylspermidine + H+ + phosphate  (cytosol)
   Genes: ECP03018675_RS18035

30. Spermidine acetyltransferase, EC 2.3.1.57
   Acetyl-CoA + Spermidine => N(1)-acetylspermidinium(2+) + CoA + H+  (cytosol)
   Genes: ECP03018675_RS10495

31. Spermidine acetyltransferase (N8), EC 2.3.1.57, 2.6.1.29
   Acetyl-CoA + Spermidine => CoA + H+ + N(8)-acetylspermidinium(2+)  (cytosol)
   Genes: ECP03018675_RS10495

Genes: ECP03018675_RS23865, ECP03018675_RS10230, 1116069.3.4758_7.peg, ECP03018675_RS02480, ECP03018675_RS17590, ECP03018675_RS05505, ECP03018675_RS05500, ECP03018675_RS24655, ECP03018675_RS17595, ECP03018675_RS11345, ECP03018675_RS03700, ECP03018675_RS04650, ECP03018675_RS11905, ECP03018675_RS06965, 1116069.3.667.peg, ECP03018675_RS09270, 1116069.3.666.peg, ECP03018675_RS18035, ECP03018675_RS02675, 1116069.3.4757_17.peg, ECP03018675_RS04000, ECP03018675_RS07430, ECP03018675_RS18860, ECP03018675_RS11335, ECP03018675_RS11330, ECP03018675_RS11340, ECP03018675_RS11350, ECP03018675_RS10495

Subsystem: Arginine and proline metabolism